Glycine, serine and threonine metabolism in Acinetobacter junii
Subsystem of KBase model GCF_001941805.1, a genome-scale metabolic model of Acinetobacter junii. It holds 23 reactions and 22 genes.
The model file names no subsystems; reactions are grouped by the subsystem or pathway that their identifiers have in BiGG, VMH, KEGG or MetaCyc, so a group may be only a fragment of its pathway.

1. ATP:L-aspartate 4-phosphotransferase, EC 2.7.2.4
   ATP + L-Aspartate <-> ADP + 4-Phospho-L-aspartate  (cytosol)
   Genes: BVL33_RS12210
   KEGG R00480

2. L-Aspartate-4-semialdehyde:NADP+ oxidoreductase (phosphorylating), EC 1.2.1.11
   NADPH + H+ + 4-Phospho-L-aspartate -> NADP + Phosphate + L-Aspartate4-semialdehyde  (cytosol)
   Genes: BVL33_RS15240
   KEGG R02291

3. L-Homoserine:NAD+ oxidoreductase, EC 1.1.1.3
   NAD + L-Homoserine <-> NADH + H+ + L-Aspartate4-semialdehyde  (cytosol)
   Genes: BVL33_RS16190
   KEGG R01773

4. L-Homoserine:NADP+ oxidoreductase, EC 1.1.1.3
   NADP + L-Homoserine <-> NADPH + H+ + L-Aspartate4-semialdehyde  (cytosol)
   Genes: BVL33_RS16190
   KEGG R01775

5. D-Glycerate:NADP+ 2-oxidoreductase, EC 1.1.1.79, 1.1.1.81
   NADP + Glycerate <-> NADPH + H+ + Hydroxypyruvate  (cytosol)
   Genes: BVL33_RS07475
   KEGG R01392

6. D-Glycerate:NAD+ 2-oxidoreductase, EC 1.1.1.26, 1.1.1.29, 1.1.1.81
   NAD + Glycerate <-> NADH + H+ + Hydroxypyruvate  (cytosol)
   Genes: BVL33_RS07475
   KEGG R01388

7. ATP:L-homoserine O-phosphotransferase, EC 2.7.1.39
   ATP + L-Homoserine <-> ADP + H+ + O-Phospho-L-homoserine  (cytosol)
   Genes: BVL33_RS14000 and BVL33_RS02500
   KEGG R01771

8. O-phospho-L-homoserine phosphate-lyase (adding water;L-threonine-forming), EC 4.2.3.1, 4.2.99.2
   H2O + O-Phospho-L-homoserine -> Phosphate + L-Threonine  (cytosol)
   Genes: BVL33_RS16195
   KEGG R01466

9. L-threonine ammonia-lyase (2-oxobutanoate-forming), EC 4.3.1.19
   L-Threonine -> NH3 + 2-Oxobutyrate  (cytosol)
   Genes: BVL33_RS10230
   KEGG R00996

10. L-threonine acetaldehyde-lyase (glycine-forming), EC 4.1.2.5
   L-Threonine -> Glycine + Acetaldehyde  (cytosol)
   KEGG R00751

11. 5,10-Methylenetetrahydrofolate:glycine hydroxymethyltransferase, EC 2.1.2.1
   H2O + Glycine + 5-10-Methylenetetrahydrofolate <-> L-Serine + Tetrahydrofolate  (cytosol)
   Genes: BVL33_RS11025
   KEGG R00945

12. L-serine ammonia-lyase, EC 4.2.1.13, 4.3.1.17, 4.3.1.19
   L-Serine -> NH3 + Pyruvate  (cytosol)
   Genes: BVL33_RS11890
   KEGG R00220

13. L-serine hydro-lyase [adding 1-C-(indol-3-yl)glycerol 3-phosphate; L-tryptophan and glyceraldehyde-3-phosphate-forming], EC 4.2.1.20
   L-Serine + Indoleglycerol phosphate -> H2O + L-Tryptophan + Glyceraldehyde3-phosphate  (cytosol)
   Genes: BVL33_RS14505 and BVL33_RS14540
   KEGG R02722

14. S-aminomethyldihydrolipoylprotein:(6S)-tetrahydrofolate aminomethyltransferase (ammonia-forming), EC 2.1.2.10
   Tetrahydrofolate + S-Aminomethyldihydrolipoylprotein -> NH3 + 5-10-Methylenetetrahydrofolate + Dihydrolipolprotein  (cytosol)
   Genes: BVL33_RS08920
   KEGG R04125

15. dihydrolipoylprotein:NAD+ oxidoreductase, EC 1.8.1.4
   NAD + Dihydrolipolprotein <-> NADH + H+ + Lipoylprotein  (cytosol)
   Genes: BVL33_RS08920 or BVL33_RS08920
   KEGG R03815

16. glycine:oxygen oxidoreductase (deaminating), EC 1.4.3.19, 1.4.3.2, 1.4.3.3
   H2O + O2 + Glycine -> NH3 + H2O2 + Glyoxalate  (cytosol)
   Genes: BVL33_RS06400
   KEGG R00366

17. O-phospho-L-serine phosphohydrolase, EC 3.1.3.3
   H2O + phosphoserine -> Phosphate + L-Serine  (cytosol)
   Genes: BVL33_RS07190 and BVL33_RS15330 and BVL33_RS14000 and BVL33_RS01795
   KEGG R00582

18. 3-Phospho-D-glycerate:NAD+ 2-oxidoreductase, EC 1.1.1.95
   NAD + 3-Phosphoglycerate <-> NADH + H+ + 3-Phosphonooxypyruvate  (cytosol)
   Genes: BVL33_RS03035
   KEGG R01513

19. 3-Phosphoserine:2-oxoglutarate aminotransferase, EC 2.6.1.52
   2-Oxoglutarate + phosphoserine <-> L-Glutamate + 3-Phosphonooxypyruvate  (cytosol)
   Genes: BVL33_RS06760
   KEGG R04173

20. D-serine ammonia-lyase, EC 4.3.1.18
   D-Serine -> NH3 + Pyruvate  (cytosol)
   Genes: BVL33_RS09155
   KEGG R00221

21. choline dehydrogenase, EC 1.1.1.1
   NAD + Choline <-> NADH + H+ + Betaine aldehyde  (cytosol)
   Genes: BVL33_RS05135
   KEGG R08557

22. p-cumic alcohol:NAD+ oxidoreductase, EC 1.2.1.8
   H2O + NAD + Betaine aldehyde -> NADH + 2 H+ + BET  (cytosol)
   Genes: BVL33_RS05140
   KEGG R02565

23. p-Cumic alcohol:NADP+ oxidoreductase, EC 1.2.1.8
   H2O + NADP + Betaine aldehyde -> NADPH + 2 H+ + BET  (cytosol)
   Genes: BVL33_RS05140
   KEGG R02566

Genes: BVL33_RS05140, BVL33_RS11890, BVL33_RS08920, BVL33_RS12210, BVL33_RS11025, BVL33_RS06400, BVL33_RS16190, BVL33_RS15240, BVL33_RS10230, BVL33_RS07475, BVL33_RS14000, BVL33_RS02500, BVL33_RS07190, BVL33_RS15330, BVL33_RS01795, BVL33_RS16195, BVL33_RS03035, BVL33_RS09155, BVL33_RS05135, BVL33_RS14505, BVL33_RS14540, BVL33_RS06760